Pseudomonas_E_sp_S36_bc31_testmultiplegenomes (TheMEMOLab/SalmonMicrobialGenomeAtlas_SMGA): Arginine and proline metabolism
Organism: an organism or community that the file does not name
39 reactions and 54 genes.

- 1-Pyrroline-4-hydroxy-2-carboxylate + H2O + H+ <=> 2,5-Dioxopentanoate + Ammonium in the cytosol. 1-Pyrroline-4-hydroxy-2-carboxylate aminohydrolase (decyclizing), encoded by Pseudomonas_E_sp._S36_bc31__testmultiplegenomes.RAST.CDS.729.
- trans-4-hydroxy-L-proline <=> cis-4-Hydroxy-D-proline in the cytosol. trans-4-Hydroxy-L-proline 2-epimerase, encoded by Pseudomonas_E_sp._S36_bc31__testmultiplegenomes.RAST.CDS.730 or Pseudomonas_E_sp._S36_bc31__testmultiplegenomes.RAST.CDS.731.
- 5-Deoxyadenosine + H2O => 5-deoxyribose + Adenine in the cytosol. 5-deoxyadenosine nuclosidase, no gene assigned.
- trans-Aconitate + S-Adenosyl-L-methionine => E-3-carboxy-2-pentenedioate 6-methyl ester + S-Adenosyl-L-homocysteine in the cytosol. Trans-aconitate methyltransferase (EC 2.1.1.144), encoded by Pseudomonas_E_sp._S36_bc31__testmultiplegenomes.RAST.CDS.2797 or Pseudomonas_E_sp._S36_bc31__testmultiplegenomes.RAST.CDS.2741.
- N(2)-acetyl-L-ornithine + 2-Oxoglutarate <=> 2-acetamido-5-oxopentanoate + L-glutamate in the cytosol. acetylornithine transaminase (EC 2.6.1.11), encoded by Pseudomonas_E_sp._S36_bc31__testmultiplegenomes.RAST.CDS.5358 or Pseudomonas_E_sp._S36_bc31__testmultiplegenomes.RAST.CDS.4796.
- ATP + L-glutamate => ADP + L-Glutamate 5-phosphate in the cytosol. glutamate 5-kinase (EC 2.7.2.11), encoded by Pseudomonas_E_sp._S36_bc31__testmultiplegenomes.RAST.CDS.5116.
- L-Glutamate 5-phosphate + H+ + NADPH <=> L-Glutamate 5-semialdehyde + NADP+ + phosphate in the cytosol. Glutamate-5-semialdehyde dehydrogenase, reversible, encoded by Pseudomonas_E_sp._S36_bc31__testmultiplegenomes.RAST.CDS.1765 or Pseudomonas_E_sp._S36_bc31__testmultiplegenomes.RAST.CDS.4989.
- N(2)-acetyl-L-ornithine + L-glutamate <=> N-acetyl-L-glutamate(2-) + Ornithine in the cytosol. ornithine transacetylase (EC 2.3.1.35), encoded by Pseudomonas_E_sp._S36_bc31__testmultiplegenomes.RAST.CDS.5618.
- N-acetyl-L-glutamate(2-) + ATP => N-acetyl-L-gamma-glutamyl phosphate(3-) + ADP in the cytosol. acetylglutamate kinase (EC 2.7.2.8), encoded by Pseudomonas_E_sp._S36_bc31__testmultiplegenomes.RAST.CDS.4398.
- Ornithine => Ammonium + L-proline in the cytosol. ornithine cyclodeaminase (EC 4.3.1.12), encoded by Pseudomonas_E_sp._S36_bc31__testmultiplegenomes.RAST.CDS.3112.
- NADP+ + L-proline <=> 1-Pyrroline-5-carboxylate + 2 H+ + NADPH in the cytosol. L-ProlineNADP+ 5-oxidoreductase, encoded by Pseudomonas_E_sp._S36_bc31__testmultiplegenomes.RAST.CDS.4764.
- NAD+ + L-proline => 1-Pyrroline-5-carboxylate + 2 H+ + NADH in the cytosol. L-ProlineNAD+ 5-Oxidoreductase (EC 1.5.1.2, 1.5.99.8), encoded by Pseudomonas_E_sp._S36_bc31__testmultiplegenomes.RAST.CDS.4764.
- FAD + L-proline => 1-Pyrroline-5-carboxylate + FADH2 + H+ in the cytosol. Proline Dehydrogenase (EC 1.5.-.-, 1.5.99.8), encoded by Pseudomonas_E_sp._S36_bc31__testmultiplegenomes.RAST.CDS.3671.
- S-Adenosyl-L-methionine + H+ => S-Adenosylmethioninamine + CO2 in the cytosol. Adenosylmethionine Decarboxylase (EC 4.1.1.50), encoded by Pseudomonas_E_sp._S36_bc31__testmultiplegenomes.RAST.CDS.4852.
- Allophanate + H2O + 3 H+ => 2 CO2 + 2 Ammonium in the cytosol. allophanate hydrolase (EC 3.5.1.54), encoded by Pseudomonas_E_sp._S36_bc31__testmultiplegenomes.RAST.CDS.2660 and Pseudomonas_E_sp._S36_bc31__testmultiplegenomes.RAST.CDS.2659.
- 4-Guanidinobutanamide + H2O => 4-Guanidinobutanoate + Ammonium in the cytosol. amidase (EC 3.5.1.4), encoded by Pseudomonas_E_sp._S36_bc31__testmultiplegenomes.RAST.CDS.862 or Pseudomonas_E_sp._S36_bc31__testmultiplegenomes.RAST.CDS.4805 or Pseudomonas_E_sp._S36_bc31__testmultiplegenomes.RAST.CDS.5438.
- 4-Guanidinobutanoate + H2O <=> 4-Aminobutanoate + Urea in the cytosol. 4-Guanidinobutanoate amidinohydrolase, encoded by Pseudomonas_E_sp._S36_bc31__testmultiplegenomes.RAST.CDS.2612.
- H2O + 2 H+ + Urea => CO2 + 2 Ammonium in the cytosol. urease (EC 3.5.1.5), encoded by (Pseudomonas_E_sp._S36_bc31__testmultiplegenomes.RAST.CDS.3540 and Pseudomonas_E_sp._S36_bc31__testmultiplegenomes.RAST.CDS.3512 and Pseudomonas_E_sp._S36_bc31__testmultiplegenomes.RAST.CDS.3538 and Pseudomonas_E_sp._S36_bc31__testmultiplegenomes.RAST.CDS.3539) or (Pseudomonas_E_sp._S36_bc31__testmultiplegenomes.RAST.CDS.3517 and Pseudomonas_E_sp._S36_bc31__testmultiplegenomes.RAST.CDS.3514 and Pseudomonas_E_sp._S36_bc31__testmultiplegenomes.RAST.CDS.3518).
- H2O + 2-Phenylacetamide => Ammonium + phenylacetate in the cytosol. amidase (EC 3.5.1.11, 3.5.1.4), encoded by Pseudomonas_E_sp._S36_bc31__testmultiplegenomes.RAST.CDS.862 or Pseudomonas_E_sp._S36_bc31__testmultiplegenomes.RAST.CDS.5438 or Pseudomonas_E_sp._S36_bc31__testmultiplegenomes.RAST.CDS.4805.
- Acetamide + H2O => Acetate + Ammonium in the cytosol. amidase (EC 3.5.1.4), encoded by Pseudomonas_E_sp._S36_bc31__testmultiplegenomes.RAST.CDS.862 or Pseudomonas_E_sp._S36_bc31__testmultiplegenomes.RAST.CDS.4805 or Pseudomonas_E_sp._S36_bc31__testmultiplegenomes.RAST.CDS.5438.
- Acrylamide + H2O => acrylate + Ammonium in the cytosol. amidase (EC 3.5.1.4), encoded by Pseudomonas_E_sp._S36_bc31__testmultiplegenomes.RAST.CDS.862 or Pseudomonas_E_sp._S36_bc31__testmultiplegenomes.RAST.CDS.5438 or Pseudomonas_E_sp._S36_bc31__testmultiplegenomes.RAST.CDS.4805.
- L-arginine + H2O => L-citrulline + Ammonium in the cytosol. Arginine deiminase, encoded by Pseudomonas_E_sp._S36_bc31__testmultiplegenomes.RAST.CDS.5660.
- L-arginine + H+ => agmatinium(2+) + CO2 in the cytosol. arginine decarboxylase (EC 4.1.1.19), encoded by Pseudomonas_E_sp._S36_bc31__testmultiplegenomes.RAST.CDS.3467.
- agmatinium(2+) + H2O => N-Carbamoylputrescine + Ammonium in the cytosol. Agmantine deiminase, encoded by Pseudomonas_E_sp._S36_bc31__testmultiplegenomes.RAST.CDS.1732 or Pseudomonas_E_sp._S36_bc31__testmultiplegenomes.RAST.CDS.3849.
- H2O + 2 H+ + N-Carbamoylputrescine => CO2 + Ammonium + Putrescine in the cytosol. N-Carbamoylputrescine amidase, encoded by Pseudomonas_E_sp._S36_bc31__testmultiplegenomes.RAST.CDS.3850 or Pseudomonas_E_sp._S36_bc31__testmultiplegenomes.RAST.CDS.1472.
- agmatinium(2+) + H2O => Putrescine + Urea in the cytosol. agmatinase (EC 3.5.3.11), encoded by Pseudomonas_E_sp._S36_bc31__testmultiplegenomes.RAST.CDS.881.
- L-arginine + Succinyl-CoA => CoA + H+ + N2-Succinyl-L-arginine in the cytosol. Arginine succinyltransferase (EC 2.3.1.109), encoded by (Pseudomonas_E_sp._S36_bc31__testmultiplegenomes.RAST.CDS.1865 or Pseudomonas_E_sp._S36_bc31__testmultiplegenomes.RAST.CDS.5773) or (Pseudomonas_E_sp._S36_bc31__testmultiplegenomes.RAST.CDS.1866 or Pseudomonas_E_sp._S36_bc31__testmultiplegenomes.RAST.CDS.5774).
- 2 H2O + 2 H+ + N2-Succinyl-L-arginine => CO2 + 2 Ammonium + N2-Succinyl-L-ornithine in the cytosol. Succinylarginine dihydrolase (EC 3.5.3.23), encoded by Pseudomonas_E_sp._S36_bc31__testmultiplegenomes.RAST.CDS.5776.
- 2-Oxoglutarate + N2-Succinyl-L-ornithine => L-glutamate + N2-Succinyl-L-glutamate 5-semialdehyde in the cytosol. Succinylornithine transaminase (EC 2.6.1.81), encoded by Pseudomonas_E_sp._S36_bc31__testmultiplegenomes.RAST.CDS.5772.
- H2O + NAD+ + N2-Succinyl-L-glutamate 5-semialdehyde => 2 H+ + NADH + N2-Succinyl-L-glutamate in the cytosol. Succinylglutamic semialdehyde dehydrogenase (EC 1.2.1.71), encoded by Pseudomonas_E_sp._S36_bc31__testmultiplegenomes.RAST.CDS.5775.
- H2O + N2-Succinyl-L-glutamate => L-glutamate + Succinate in the cytosol. Succinylglutamate desuccinylase (EC 3.5.1.96), encoded by Pseudomonas_E_sp._S36_bc31__testmultiplegenomes.RAST.CDS.5778.
- ATP + CO2 + Ammonium <=> ADP + Carbamoyl phosphate + 2 H+ in the cytosol. Carbamate kinase (EC 2.7.2.2), encoded by Pseudomonas_E_sp._S36_bc31__testmultiplegenomes.RAST.CDS.5658.
- creatinine + H2O + H+ <=> N-Methylhydantoin + Ammonium in the cytosol. Creatinine iminohydrolase, encoded by Pseudomonas_E_sp._S36_bc31__testmultiplegenomes.RAST.CDS.147 or Pseudomonas_E_sp._S36_bc31__testmultiplegenomes.RAST.CDS.1108 or Pseudomonas_E_sp._S36_bc31__testmultiplegenomes.RAST.CDS.736.
- 4-hydroxy-2-oxoglutarate(2-) <=> glyoxylate + Pyruvate in the cytosol. 2-dehydro-3-deoxy-phosphogluconate aldolase (EC 4.1.3.16, 4.1.3.42), encoded by Pseudomonas_E_sp._S36_bc31__testmultiplegenomes.RAST.CDS.5689 and Pseudomonas_E_sp._S36_bc31__testmultiplegenomes.RAST.CDS.5689.
- gamma-glutamyl-gamma-butyraldehyde + H2O + NADP+ <=> gamma-glutamyl-gamma aminobutyric acid + 2 H+ + NADPH in the cytosol. gamma-glutamyl-gamma aminobutyric acid dehydrogenase (EC 1.2.1.-), encoded by Pseudomonas_E_sp._S36_bc31__testmultiplegenomes.RAST.CDS.1800.
- gamma-glutamyl-gamma aminobutyric acid + H2O => 4-Aminobutanoate + L-glutamate in the cytosol. gamma-glutamyl-gamma-aminobutyric acid hydrolase (EC 3.5.1.94), encoded by Pseudomonas_E_sp._S36_bc31__testmultiplegenomes.RAST.CDS.1803.
- gamma-glutamyl-gamma-butyraldehyde + H2O + NAD+ <=> gamma-glutamyl-gamma aminobutyric acid + 2 H+ + NADH in the cytosol. Gamma-glutamyl-gamma aminobutyric acid dehydrogenase, NAD, encoded by Pseudomonas_E_sp._S36_bc31__testmultiplegenomes.RAST.CDS.1800.
- 5-Methylthio-5-deoxy-D-ribose 1-phosphate <=> 5-Methylthio-5-deoxy-D-ribulose 1-phosphate in the cytosol. 5-Methylthioribose-1-Phosphate Isomerase (EC 5.3.1.23), encoded by Pseudomonas_E_sp._S36_bc31__testmultiplegenomes.RAST.CDS.6117.
- 5-Methylthio-5-deoxy-D-ribulose 1-phosphate => 2,3-diketo-5-methylthio-1-phosphopentane + H2O in the cytosol. 5-Methylthio-5-Deoxy-D-Ribulose 1-Phosphate Dehydratase (EC 4.2.1.109), encoded by Pseudomonas_E_sp._S36_bc31__testmultiplegenomes.RAST.CDS.2294 or Pseudomonas_E_sp._S36_bc31__testmultiplegenomes.RAST.CDS.2295.